Exchange and demand reactions in bacterium LF 3
Subsystem of EMBL GEMs bacterium LF 3, a genome-scale metabolic model of bacterium LF 3. It holds 115 reactions.

Boundary reactions, extracellular space, both ways: D-Glucose; H2O; 1,4-alpha-D-glucan; H+; 2 Hydroxymethyl phenol; 2-Phosphoglycolate; L-Leucine; 4-Aminobenzoate; L-Alanine; Chloride; L-alanine-D-glutamate-meso-2,6-diaminoheptanedioate-D-alanine; Dextrin; L Arabinitol; Acetaldehyde; N-Acetyl-D-glucosamine; N-Acetylmuramate; Phosphate; Riboflavin; Ammonium; L-Malate; D-Alanyl-D-alanine; L-Asparagine; L-Cysteine; D-Alanine; L-Glutamine; Cys-Gly; Maltotriose; N-Acetyl-D-glucosamine(anhydrous)N-Acetylmuramic acid; D Arabinose; Fe3+; Arbutin; Ornithine; Potassium; Beta-Alanine; Cellobiose; Methanol; Alpha Methyl D glucoside; Beta Methylglucoside; Benzoate; Calcium; Citrate; Magnesium; Mn2+; Co2+; Zinc; Succinate; Oxalate; CO2; Coenzyme A; Cu2+; O2; L-Glutamate; Deoxyadenosine; D-Lactate; Deoxyribose; Ethanolamine; Formaldehyde; Fe2+; Enterochelin; Fe-enterobactin; Folate; D-Fructose; Fumarate; D-Glucose 1-phosphate; D-Glucuronate; Guanine; Hydrogen sulfide; 4-Hydroxyphenylacetate; Hydroquinone; Hypoxanthine; L-Isoleucine; Lactose; L-Lactate; Laminaribiose; Laminarin (n=30 repeat units, beta -1,3 glc); Two linked disacharide pentapeptide murein units (uncrosslinked, middle of chain); Two disacharide linked murein units, pentapeptide crosslinked tetrapeptide (A2pm->D-ala) (middle of chain); Two disacharide linked murein units, pentapeptide corsslinked tripeptide (A2pm->A2pm) (middle of chain); Three linked disacharide pentapeptide murein units (uncrosslinked, middle of chain); Three disacharide linked murein units (pentapeptide crosslinked tetrapeptide (A2pm->D-ala) tetrapeptide corsslinked tetrapeptide (A2pm->D-ala)) (middle of chain); Two disacharide linked murein units, tetrapeptide corsslinked tetrapeptide (A2pm->D-ala) (middle of chain); Three disacharide linked murein units (tetrapeptide crosslinked tetrapeptide (A2pm->D-ala) & tetrapeptide corsslinked tetrapeptide (A2pm->D-ala)) (middle of chain); Two linked disacharide pentapeptide and tetrapeptide murein units (uncrosslinked, middle of chain); Two linked disacharide tetrapeptide murein units (uncrosslinked, middle of chain); Two linked disacharide tetrapeptide and tripeptide murein units (uncrosslinked, middle of chain); Two linked disacharide pentapeptide and tripeptide murein units (uncrosslinked, middle of chain); Melibiose; L-Methionine; L Methionine S oxide; D-Mannitol; Molybdate; Undecaprenyl-diphospho-N-acetylmuramoyl-(N-acetylglucosamine)-L-ala-D-glu-meso-2,6-diaminopimeloyl-D-ala-D-ala; Undecaprenyl diphosphate; NMN; Nitrite; Nitrate; Undecaprenyl diphosphate galactose-rhamnose-mannose-abequose-acetyl; (R)-Pantothenate; Putrescine; Pullulan (n=1200 repeat units, alpha-1,4 and alph-1,6 bounds); Pyruvate; Sulfate; L-Valine; Raffinose; Salmochelin-S4-Fe-III; Salmochelin-S4; Salicin; D-Sorbitol; Sulfur; Thiamin; Undecaprenyl phosphate; Xanthine.
Boundary reactions, cytosol, leaves the system: 5'-deoxyribose; Molybdate; (2R,4S)-2-methyl-2,3,3,4-tetrahydroxytetrahydrofuran.